One subsystem of blankName (saracardoso/Metabolic_Models), a genome-scale metabolic model of Homo sapiens: 33 reactions and 47 genes.

1. MAR01568, EC 1.2.1.4, 1.2.1.5
   acetaldehyde + H2O + NAD+ => acetate + 2 H+ + NADH  (cytosol)
   Genes: ALDH3B1 or ALDH3A1 or ALDH3B2 or ALDH1A3
   Evidence: PMID 11790142, 2060039, 2549038, 4387261, 8155713, 8328987 Closed in the default model.

2. MAR04087, EC 1.1.1.38, 1.1.1.39
   malate + NAD+ => CO2 + NADH + pyruvate  (mitochondria)
   Genes: ME2 or ME3
   Evidence: PMID 15989682, 16171388, 4407365, 4778267, 7757881, 8106447

3. MAR04143, EC 6.4.1.1
   ATP + HCO3- + pyruvate => ADP + H+ + OAA + Pi  (mitochondria)
   Genes: PC
   Evidence: PMID 12437512, 7918683

4. MAR04103, EC 4.1.1.32
   GTP + OAA => CO2 + GDP + PEP  (mitochondria)
   Genes: PCK2
   Evidence: PMID 11851336, 14505680, 728402, 8325643, 8645161

5. MAR04280, EC 1.1.1.27
   H+ + NADH + pyruvate <=> L-lactate + NAD+  (mitochondria)
   Genes: LDHB or LDHA or UEVLD or LDHC or LDHAL6A or LDHAL6B
   Evidence: PMID 12042361, 17045662, 7449128, 9927705, 18253497

6. MAR04089, EC 1.1.1.38, 1.1.1.40
   malate + NADP+ => CO2 + NADPH + pyruvate  (cytosol)
   Genes: RWDD2A or ME1
   Evidence: PMID 15989682, 16171388, 1935931, 4407365, 4778267, 7757881, 8106447 Closed in the default model.

7. MAR08512, EC 1.1.2.4
   D-lactate + NAD+ <=> H+ + NADH + pyruvate  (cytosol)
   Genes: LDHD

8. MAR04091, EC 1.1.1.38, 1.1.1.40
   malate + NADP+ => CO2 + NADPH + pyruvate  (mitochondria)
   Genes: ME2 or ME3
   Evidence: PMID 15989682, 16171388, 1935931, 4407365, 4778267, 7757881, 8106447

9. MAR04093, EC 3.1.2.1
   acetyl-CoA + H2O => acetate + CoA + H+  (cytosol)
   Genes: ACOT12
   Evidence: PMID 11322891, 12545200, 16951743, 34392, 6151837, 7696329 Closed in the default model.

10. MAR04095, EC 3.1.2.1
   acetyl-CoA + H2O => acetate + CoA + H+  (mitochondria)
   Genes: ACOT12
   Evidence: PMID 11322891, 12545200, 16951743, 34392, 6151837, 7696329 Closed in the default model.

11. MAR04101, EC 4.1.1.32
   GTP + OAA => CO2 + GDP + PEP  (cytosol)
   Genes: PCK1
   Evidence: PMID 11851336, 14505680, 728402, 8325643, 8645161

12. MAR04193, EC 2.7.1.40
   CDP + H+ + PEP => CTP + pyruvate  (cytosol)
   Genes: PKM or PKLR
   Evidence: PMID 1009117, 7154942

13. MAR08498
   acetone + H+ + NADPH + O2 => H2O + hydroxyacetone + NADP+  (cytosol)
   Genes: CYP2E1 Closed in the default model.

14. MAR08499
   H+ + hydroxyacetone + NADPH + O2 => 2 H2O + methylglyoxal + NADP+  (cytosol)
   Genes: CYP2E1 Closed in the default model.

15. MAR03853, EC 4.4.1.5
   GSH + methylglyoxal => (R)-S-lactoylglutathione  (cytosol)
   Genes: GLO1 or GLOD4

16. MAR03857, EC 3.1.2.6
   (R)-S-lactoylglutathione + H2O => D-lactate + GSH + H+  (cytosol)
   Genes: HAGH or HAGHL

17. MAR03859, EC 1.1.2.4
   D-lactate [cytosol] + 2 ferricytochrome C [mitochondria] => 2 ferrocytochrome C [mitochondria] + 2 H+ [cytosol] + pyruvate [cytosol]
   Genes: LDHD or CYB5D1 Closed in the default model.

18. MAR08502, EC 1.1.1.1
   (R)-S-lactoylglutathione + H+ + NADH <=> D-lactaldehyde + GSH + NAD+  (cytosol)
   Genes: ADHFE1 or ADH6 or ADH1A or ADH7 or ADH1B or ADH5 or ADH4 or ADH1C

19. MAR08504, EC 1.2.1.3
   D-lactaldehyde + H2O + NAD+ => D-lactate + 2 H+ + NADH  (cytosol)
   Genes: ALDH3A2 or ALDH2 or ALDH1B1 or ALDH9A1 or ALDH7A1 Closed in the default model.

20. MAR08509, EC 1.1.1.21, 1.1.1.2
   D-lactaldehyde + H+ + NADPH => NADP+ + propane-1,2-diol  (cytosol)
   Genes: AKR7A2 or AKR1B1 or AKR1A1

21. MAR08507
   NAD+ + propane-1,2-diol => D-lactaldehyde + H+ + NADH  (cytosol)
   Genes: ADHFE1 or ADH6 or PTGR3 or ADH1A or ADH7 or ADH1B or ADH5 or ADH4 or ADH1C Closed in the default model.

22. MAR08508
   NAD+ + propane-1,2-diol => H+ + lactaldehyde + NADH  (cytosol)
   Genes: ADHFE1 or ADH6 or PTGR3 or ADH1A or ADH7 or ADH1B or ADH5 or ADH4 or ADH1C Closed in the default model.

23. MAR03855, EC 1.1.1.21
   H+ + lactaldehyde + NADPH => NADP+ + propane-1,2-diol  (cytosol)
   Genes: AKR1B1 or AKR1B10 Closed in the default model.

24. MAR08503, EC 1.2.1.4, 1.2.1.5
   H2O + lactaldehyde + NAD+ => 2 H+ + L-lactate + NADH  (cytosol)
   Genes: ALDH3B1 or ALDH3A2 or ALDH3A1 or ALDH3B2 or ALDH9A1 or ALDH7A1 or ALDH1A3 Closed in the default model.

25. MAR08514, EC 1.1.2.4
   2 ferricytochrome C [mitochondria] + L-lactate [cytosol] => 2 ferrocytochrome C [mitochondria] + 2 H+ [cytosol] + pyruvate [cytosol]
   Genes: LDHD or CYB5D1 Closed in the default model.

26. MAR03854, EC 1.1.1.21
   H+ + methylglyoxal + NADH => lactaldehyde + NAD+  (cytosol)
   Genes: AKR1B1 or AKR1B10 Closed in the default model.

27. MAR08497, EC 1.1.1.21, 1.1.1.2
   H+ + methylglyoxal + NADPH => hydroxyacetone + NADP+  (cytosol)
   Genes: AKR7A2 or AKR1B1 or AKR1A1

28. MAR08500, EC 1.1.1.21, 1.1.1.2
   H+ + hydroxyacetone + NADPH => NADP+ + propane-1,2-diol  (cytosol)
   Genes: AKR7A2 or AKR1B1 or AKR1A1

29. MAR08501, EC 1.1.1.79, 1.1.1.81
   H+ + methylglyoxal + NADPH => D-lactaldehyde + NADP+  (cytosol)
   Genes: GRHPR

30. MAR08506, EC 1.2.1.3
   H2O + lactaldehyde + NAD+ => 2 H+ + L-lactate + NADH  (mitochondria)
   Genes: ALDH3A2 or ALDH2 or ALDH1B1 or ALDH9A1 or ALDH7A1 Closed in the default model.

31. MAR08511, EC 3.1.2.6
   (R)-S-lactoylglutathione + H2O => D-lactate + GSH + H+  (mitochondria)
   Genes: HAGH or HAGHL

32. MAR08516
   DHAP => methylglyoxal + Pi  (cytosol)
   Genes: AUH

33. MAR08517, EC 4.2.3.3
   GAP => methylglyoxal + Pi  (cytosol) Closed in the default model.

Genes: ALDH3B1, ALDH3A1, ALDH3B2, ALDH1A3, GLO1, GLOD4, AKR1B1, AKR1B10, HAGH, HAGHL, LDHD, CYB5D1, ME2, ME3, RWDD2A, ME1, ACOT12, PCK1, PCK2, PC, PKM, PKLR, AKR7A2, AKR1A1, CYP2E1, GRHPR, ADHFE1, ADH6, ADH1A, ADH7, ADH1B, ADH5, ADH4, ADH1C, ALDH3A2, ALDH9A1, ALDH7A1, ALDH2, ALDH1B1, PTGR3, AUH, LDHB, LDHA, UEVLD, LDHC, LDHAL6A, LDHAL6B

Subsystem: Pyruvate metabolism